Methane metabolism in Coraliomargarita akajimensis (strain DSM 45221 / IAM 15411 / JCM 23193 / KCTC 12865)
Subsystem of Path2Models BMID000000141557, a genome-scale metabolic model of Coraliomargarita akajimensis (strain DSM 45221 / IAM 15411 / JCM 23193 / KCTC 12865). It holds 25 reactions and 45 genes.
The model assigns no subsystems; reactions are grouped by the KEGG pathway of their KEGG reaction, so a group may be only a fragment of its pathway. Arrows are two-way because the pipeline did not curate directions.

1. D-fructose-1,6-bisphosphate D-glyceraldehyde-3-phosphate-lyase (glycerone-phosphate-forming), EC 4.1.2.13
   D-fructofuranose 1,6-bisphosphate(4-) <-> D-glyceraldehyde 3-phosphate + glycerone phosphate  (intracellular)
   Genes: Caka_2961 or MetaCyc_GI4D_3017_MONOMER
   KEGG R01068, R01070

2. ATP:D-fructose-6-phosphate 1-phosphotransferase, EC 2.7.1.11
   H(+) + D-fructofuranose 1,6-bisphosphate(4-) + ADP <-> ATP + beta-D-fructofuranose 6-phosphate(2-)  (intracellular)
   Genes: Caka_2312 or MetaCyc_GI4D_1378_MONOMER or MetaCyc_GI4D_2354_MONOMER
   KEGG R00756, R04779

3. D-Fructose-1,6-bisphosphate 1-phosphohydrolase, EC 3.1.3.11
   H2O + D-fructofuranose 1,6-bisphosphate(4-) <-> beta-D-fructofuranose 6-phosphate(2-) + phosphate  (intracellular)
   Genes: Caka_2312
   KEGG R00762, R04780

4. 3-Phosphoserine:2-oxoglutarate aminotransferase, EC 2.6.1.52
   2-oxoglutarate + O-phospho-L-serine <-> 3-phospho-hydroxypyruvate + L-glutamate  (intracellular)
   Genes: Caka_0904 or MetaCyc_GI4D_912_MONOMER
   KEGG R04173

5. 3-Phospho-D-glycerate:NAD+ 2-oxidoreductase, EC 1.1.1.95
   H(+) + NADH(2-) + 3-phospho-hydroxypyruvate <-> 3-phospho-D-glycerate + NAD(+)  (intracellular)
   Genes: Caka_2599 or Caka_2859 or MetaCyc_GI4D_2646_MONOMER
   KEGG R01513

6. 2-Phospho-D-glycerate 2,3-phosphomutase, EC 5.4.2.1, 5.4.2.4
   3-phospho-D-glycerate <-> 2-phospho-D-glycerate  (intracellular)
   Genes: Caka_0908 or MetaCyc_GI4D_916_MONOMER
   KEGG R01518

7. 2-phospho-D-glycerate hydro-lyase (phosphoenolpyruvate-forming), EC 4.2.1.11
   H2O + phosphoenolpyruvate <-> 2-phospho-D-glycerate  (intracellular)
   Genes: Caka_2503 or MetaCyc_GI4D_2548_MONOMER
   KEGG R00658

8. (S)-malate:NAD+ oxidoreductase, EC 1.1.1.299, 1.1.1.37, 1.1.1.38
   H(+) + NADH(2-) + oxaloacetate <-> NAD(+) + (S)-malate  (intracellular)
   Genes: Caka_2804 or MetaCyc_GI4D_2859_MONOMER
   KEGG R00342

9. S-(hydroxymethyl)glutathione dehydrogenase, EC 1.-.-.-, 1.1.1.284
   H(+) + NADH(2-) + S-formylglutathionate(1-) <-> S-(hydroxymethyl)glutathione(1-) + NAD(+)  (intracellular)
   Genes: Caka_0892
   KEGG R06983

10. S-(hydroxymethyl)glutathione synthase, EC 4.4.1.22
   formaldehyde + glutathione <-> S-(hydroxymethyl)glutathione(1-)  (intracellular)
   KEGG R06982

11. methanol:NAD+ oxidoreductase, EC 1.1.1.244
   H(+) + NADH(2-) + formaldehyde <-> methanol + NAD(+)  (intracellular)
   Genes: Caka_0030
   KEGG R00605

12. Methanol:oxygen oxidereductase, EC 1.1.3.13
   hydrogen peroxide + formaldehyde <-> methanol + dioxygen  (intracellular)
   Genes: Caka_0030
   KEGG R00608

13. methanol:ferricytochrome-c oxidoreductase, EC 1.1.2.7
   2 H(+) + 2 ferrocytochrome c + formaldehyde <-> methanol + 2 ferricytochrome c  (intracellular)
   Genes: Caka_0030
   KEGG R01146

14. Formate:NAD+ oxidoreductase, EC 1.2.1.2
   formate + NAD(+) <-> NADH(2-) + CO(2)  (intracellular)
   Genes: MetaCyc_GI4D_897_MONOMER or MetaCyc_GI4D_898_MONOMER
   KEGG R00519

15. phosphate:oxaloacetate carboxy-lyase (adding phosphate;phosphoenolpyruvate-forming), EC 4.1.1.31
   H(+) + oxaloacetate + phosphate <-> CO(2) + H2O + phosphoenolpyruvate  (intracellular)
   Genes: Caka_1459 or Caka_0740
   KEGG R00345

16. pyruvate:ferredoxin 2-oxidoreductase (CoA-acetylating), EC 1.2.7.-, 1.2.7.1
   H(+) + CO(2) + reduced ferredoxin + acetyl-CoA(4-) <-> CoA + oxidized ferredoxin + pyruvate  (intracellular)
   Genes: Caka_1093 or Caka_2091 or Caka_2174 or Caka_2175 or Caka_2176 or Caka_2455 or Caka_1152 or MetaCyc_GI4D_1164_MONOMER or MetaCyc_GI4D_2896_MONOMER
   KEGG R01196

17. ATP:pyruvate,water phosphotransferase, EC 2.7.9.2
   H2O + pyruvate + ATP <-> 2 H(+) + AMP + phosphoenolpyruvate + phosphate  (intracellular)
   Genes: Caka_0202 or Caka_2210
   KEGG R00199

18. formate:NADP+ oxidoreductase, EC 1.2.1.2, 1.2.1.43
   formate + NADP(+) <-> CO(2) + NADPH  (intracellular)
   Genes: MetaCyc_GI4D_898_MONOMER
   KEGG R00134

19. O-phospho-L-serine phosphohydrolase, EC 3.1.3.2, 3.1.3.26, 3.1.3.3, 3.1.3.8
   H2O + O-phospho-L-serine <-> L-serine + phosphate  (intracellular)
   Genes: Caka_1882 or MetaCyc_GI4D_1921_MONOMER
   KEGG R00582

20. 5,10-Methylenetetrahydrofolate:glycine hydroxymethyltransferase, EC 2.1.2.1
   (6R)-5,10-methylenetetrahydrofolate + H2O + glycine <-> L-serine + (6S)-5,6,7,8-tetrahydrofolate  (intracellular)
   Genes: Caka_2407 or Caka_1845 or MetaCyc_GI4D_2449_MONOMER
   KEGG R00945

21. 5,10-methylenetetrahydromethanopterin:glycine hydroxymethyltransferase, EC 2.1.2.-, 2.1.2.1
   H2O + glycine + 5,10-methylenetetrahydromethanopterin(3-) <-> L-serine + 5,6,7,8-tetrahydromethanopterin(3-)  (intracellular)
   Genes: Caka_2407
   KEGG R09099

22. L-Serine:glyoxylate aminotransferase, EC 2.6.1.45
   L-serine + glyoxylate <-> glycine + 3-hydroxypyruvate  (intracellular)
   Genes: Caka_2407
   KEGG R00588

23. acetyl-CoA:phosphate acetyltransferase, EC 2.3.1.8
   CoA + acetyl phosphate(2-) <-> acetyl-CoA(4-) + phosphate  (intracellular)
   Genes: Caka_1429 or MetaCyc_GI4D_1058_MONOMER or MetaCyc_GI4D_1455_MONOMER
   KEGG R00230

24. Acetate:CoA ligase (AMP-forming), EC 6.2.1.1
   diphosphate(3-) + AMP + acetyl-CoA(4-) <-> CoA + acetate + ATP  (intracellular)
   Genes: Caka_1066 or MetaCyc_GI4D_1075_MONOMER
   KEGG R00235

25. ATP:acetate phosphotransferase, EC 2.7.2.1, 2.7.2.15
   acetyl phosphate(2-) + ADP <-> acetate + ATP  (intracellular)
   Genes: Caka_1430 or MetaCyc_GI4D_1456_MONOMER
   KEGG R00315

Genes: Caka_2961, MetaCyc_GI4D_3017_MONOMER, Caka_2503, MetaCyc_GI4D_2548_MONOMER, Caka_0908, MetaCyc_GI4D_916_MONOMER, Caka_2312, MetaCyc_GI4D_1378_MONOMER, MetaCyc_GI4D_2354_MONOMER, Caka_1066, MetaCyc_GI4D_1075_MONOMER, Caka_2804, MetaCyc_GI4D_2859_MONOMER, Caka_2599, Caka_2859, MetaCyc_GI4D_2646_MONOMER, Caka_0904, MetaCyc_GI4D_912_MONOMER, Caka_1882, MetaCyc_GI4D_1921_MONOMER, Caka_2407, Caka_1845, MetaCyc_GI4D_2449_MONOMER, Caka_1429, MetaCyc_GI4D_1058_MONOMER, MetaCyc_GI4D_1455_MONOMER, Caka_1430, MetaCyc_GI4D_1456_MONOMER, Caka_1459, Caka_0740, Caka_0202, Caka_2210, Caka_0892, Caka_0030, Caka_1093, Caka_2091, Caka_2174, Caka_2175, Caka_2176, Caka_2455, Caka_1152, MetaCyc_GI4D_1164_MONOMER, MetaCyc_GI4D_2896_MONOMER, MetaCyc_GI4D_897_MONOMER, MetaCyc_GI4D_898_MONOMER